Pathway: Tryptophan metabolism - Leifsonia sp. McL0608
KEGG pathway leil00380
Organism: Leifsonia sp. McL0608 (Prokaryotes > Bacteria > Actinomycetota > Leifsonia)
The steps and any description are KEGG's general ones. This genome's genes are matched to them by orthology.
Only part of this genome's gene assignments is listed here.
Class: Metabolism > Amino acid metabolism

Reactions
  2-Oxoadipate => Glutaryl-CoA. 2-Oxoadipate + CoA + NAD+ <=> Glutaryl-CoA + CO2 + NADH + H+ (R01933, EC 1.2.1.-). Catalysed by dihydrolipoyl dehydrogenase: lpdA (AAYO93_08580).
